model (cdalldorf/coralme), a genome-scale metabolic model of an organism or community that the file does not name: subsystems with one or two reactions
The model file names no subsystems; reactions are grouped by the subsystem or pathway that their identifiers have in BiGG, VMH, KEGG or MetaCyc, so a group may be only a fragment of its pathway.

IMP Biosynthesis
- 5-amino-1-(5-phospho-D-ribosyl)imidazole + CO2 ⇌ 5-amino-1-(5-phospho-D-ribosyl)imidazole-4-carboxylate + H+ in the cytosol. Phosphoribosylaminoimidazole carboxylase (EC 4.1.1.21, 5.4.99.18, 6.3.4.18), encoded by G_PA14_71600 and G_PA14_71620.

Other Amino Acid Metabolism
- Acetamide + H2O → Acetate + Ammonium in the cytosol. Amidase (EC 3.5.1.4), encoded by G_PA14_20560.

beta-Alanine metabolism
- Beta-Alanine + Pyruvate ⇌ L-Alanine + Malonate semialdehyde in the cytosol. B alanine pyruvate aminotransferase (EC 2.6.1.18), encoded by G_PA14_01620.

Sulfur metabolism
- Adenosine 5'-phosphosulfate + Reduced thioredoxin → AMP + 2 H+ + Sulfite + Oxidized thioredoxin in the cytosol. Adenosine 5'-phosphosulfate reductase; (EC 1.8.4.10, 1.8.4.8), encoded by G_PA14_41840 and G_PA14_69200.

Transport, ABC system
- ATP [cytosol] + Choline sulfate [periplasm] + H2O [cytosol] → ADP [cytosol] + Choline sulfate [cytosol] + H+ [cytosol] + Phosphate [cytosol]. Choline sulfate ABC transporter, encoded by (G_PA14_00340 and G_PA14_00360) or (G_PA14_13580 and (G_PA14_13590 or G_PA14_13610) and G_PA14_13600).
- ATP [cytosol] + H2O [cytosol] + Urea [periplasm] → ADP [cytosol] + H+ [cytosol] + Phosphate [cytosol] + Urea [cytosol]. Urea transport via ABC system (periplasm), encoded by G_PA14_64270 and G_PA14_64280 and G_PA14_64290 and G_PA14_64300 and G_PA14_64310.

Nucleotide Metabolism
- ATP + Ammonium + UTP → ADP + CTP + 2 H+ + Phosphate in the cytosol. CTP synthase  NH3 (EC 6.3.4.2), encoded by G_PA14_17290.

Pyrimidine metabolism
- CTP + H2O + H+ → Ammonium + UTP in the cytosol. DCTP deaminase (EC 3.5.4.13), encoded by G_PA14_19090.

Folate biosynthesis
- Dihydroneopterin → 2 Amino 4 hydroxy 6 hydroxymethyl 7 8 dihydropteridine + Glycolaldehyde in the cytosol. Dihydroneopterin aldolase (EC 4.1.2.25), encoded by G_PA14_07590.
- ATP + L-Glutamate + 5,6,7,8-Tetrahydrofolate ⇌ ADP + H+ + Phosphate + THF-L-glutamate in the cytosol. Tetrahydrofolate:L-glutamate gamma-ligase (ADP-forming) (EC 6.3.2.12, 6.3.2.17), encoded by G_PA14_23880.

Riboflavin metabolism
- GTP + 3 H2O → 2 5 Diamino 6 hydroxy 4 5 phosphoribosylamino pyrimidine + Formate + 2 H+ + Diphosphate in the cytosol. GTP cyclohydrolase II (EC 3.5.4.25), encoded by G_PA14_11510.
- 2 5 Diamino 6 hydroxy 4 5 phosphoribosylamino pyrimidine + H2O + H+ → 5-Amino-6-(5'-phosphoribosylamino)uracil + Ammonium in the cytosol. Diaminohydroxyphosphoribosylaminopyrimidine deaminase (EC 1.1.1.193, 3.5.4.26), encoded by G_PA14_11400.

Fatty Acid Degradation
- ATP + CoA + Tetradecanoate (n-C14:0) → AMP + Diphosphate + Tetradecanoyl-CoA (n-C14:0CoA) in the cytosol. Fatty acid  CoA ligase  tetradecanoate (EC 6.2.1.-, 6.2.1.3), encoded by G_PA14_21370 or G_PA14_21340 or G_PA14_31470 or G_PA14_13110 or G_PA14_43610.

Central Metabolism
- FAD + Glycerol 3-phosphate → Dihydroxyacetone phosphate + FADH2 in the cytosol. Glycerol-3-phosphate dehydrogenase (FAD) (EC 1.1.5.3, 1.1.99.5), encoded by G_PA14_24950 or G_PA14_17930.
- Acetoacetate + Succinyl-CoA → Acetoacetyl-CoA + Succinate in the cytosol. 3-oxoacid CoA-transferase (Succinyl-CoA: acetoacetate) (EC 2.8.3.5), encoded by G_PA14_38660 and G_PA14_38640.

Glycerolipid metabolism
- D-Glyceraldehyde + H2O + NAD+ → (R)-Glycerate + 2 H+ + NADH in the cytosol. D-Glyceraldehyde dehydrogenase (EC 1.2.1.3, 1.2.1.-), encoded by G_PA14_11810 or G_PA14_64740.

Purine metabolism
- Guanosine + H2O → Guanine + D-Ribose in the cytosol. Ribosylpyrimidine nucleosidase (EC 3.2.2.1, 3.2.2.8), encoded by G_PA14_01760.

Glutathione metabolism
- 2 Reduced glutathione + Hydrogen peroxide → Oxidized glutathione + 2 H2O in the cytosol. Glutathione peridoxase (EC 1.11.1.9), encoded by G_PA14_27520 or G_PA14_47550 or G_PA14_53420.

Terpenoid backbone biosynthesis
- Hydroxymethylglutaryl CoA → Acetoacetate + Acetyl-CoA in the cytosol. Hydroxymethylglutaryl-CoA lyase (EC 4.1.3.4), encoded by G_PA14_38490.

Fatty acid synthesis
- Acetyl-CoA + 23 H+ + 8 Malonyl-CoA + 16 NADPH → 8 CO2 + 9 CoA + 7 H2O + 16 NADP+ + Octadecanoate (n-C18:0) in the cytosol. B-ketoacyl synthetase (octadecanoate) (EC 2.3.1.41, 1.1.1.100, 1.3.1.10, 1.3.1.9, 2.3.1.179, 2.3.1.180, 2.3.1.39, 4.2.1.59), encoded by G_PA14_25650 and G_PA14_25690 and G_PA14_25660 and G_PA14_17190.

Fructose and mannose metabolism
- GTP + H+ + D-Mannose 1-phosphate → GDP-D-mannose + Diphosphate in the cytosol. Mannose 1 phosphate guanylyltransferase (EC 2.7.7.13, 5.3.1.8), encoded by G_PA14_18380 or G_PA14_71970.
- D-Mannitol + NAD+ ⇌ D-Fructose + H+ + NADH in the cytosol. D-Mannitol:NAD+ 2-oxidoreductase (EC 1.1.1.67), encoded by G_PA14_34360.

NAD Metabolism
- ATP + Deamino-NAD+ + L-Glutamine + H2O → AMP + L-Glutamate + H+ + NAD+ + Diphosphate in the cytosol. Nicotinate-mononucleotide adenylyltransferase (EC 6.3.5.1, 6.3.1.5), encoded by G_PA14_64980.
- H2O + NMN → Phosphate + N Ribosylnicotinamide in the cytosol. Nicotinamide ribonucleotide phosphohydrolase (EC 3.1.3.-, 3.1.3.5), encoded by G_PA14_17450 or G_PA14_68390.

Biomass and maintenance functions
- ATP + H2O → ADP + H+ + Phosphate in the cytosol. Nucleoside-triphosphatase (ATP) (EC 3.6.1.15, 3.6.1.3, 3.6.1.5, 3.6.1.8, 3.6.3.1, 3.6.3.10, 3.6.3.11, 3.6.3.12, 3.6.3.14, 3.6.3.15, 3.6.3.16, 3.6.3.17, 3.6.3.18, 3.6.3.19, 3.6.3.2, 3.6.3.20, 3.6.3.21, 3.6.3.22, 3.6.3.23, 3.6.3.24, 3.6.3.25, 3.6.3.26, 3.6.3.27, 3.6.3.28, 3.6.3.29, 3.6.3.3, 3.6.3.30, 3.6.3.31, 3.6.3.32, 3.6.3.33, 3.6.3.34, 3.6.3.35, 3.6.3.36, 3.6.3.37, 3.6.3.38, 3.6.3.39, 3.6.3.4, 3.6.3.40, 3.6.3.41, 3.6.3.42, 3.6.3.43, 3.6.3.44, 3.6.3.46, 3.6.3.47, 3.6.3.48, 3.6.3.49, 3.6.3.5, 3.6.3.50, 3.6.3.51, 3.6.3.52, 3.6.3.53, 3.6.3.54, 3.6.3.6, 3.6.3.7, 3.6.3.8, 3.6.3.9, 3.6.4.1, 3.6.4.10, 3.6.4.11, 3.6.4.12, 3.6.4.13, 3.6.4.2, 3.6.4.3, 3.6.4.4, 3.6.4.5, 3.6.4.6, 3.6.4.7, 3.6.4.8, 3.6.4.9, 3.6.1.-), encoded by G_PA14_65420.
- ATP + H2O → ADP + H+ + Phosphate in the cytosol. ATP maintenance requirement (EC 3.6.4.13, 3.6.3.44, 3.6.4.12, 3.6.3.43, 3.6.4.11, 3.6.3.42, 3.6.4.10, 3.6.3.49, 3.6.3.48, 3.6.3.47, 3.6.3.46, 3.6.3.52, 3.6.3.51, 3.6.3.50, 3.6.3.12, 3.6.4.1, 3.6.3.11, 3.6.4.2, 3.6.3.10, 3.6.3.54, 3.6.4.3, 3.6.3.53, 3.6.4.4, 3.6.3.16, 3.6.4.5, 3.6.3.15, 3.6.4.6, 3.6.3.14, 3.6.4.7, 3.6.4.8, 3.6.4.9, 3.6.3.19, 3.6.3.18, 3.6.3.17, 3.6.3.23, 3.6.3.22, 3.6.3.21, 3.6.3.20, 3.6.3.27, 3.6.3.26, 3.6.3.25, 3.6.3.24, 3.6.3.29, 3.6.3.28, 3.6.3.30, 3.6.3.2, 3.6.3.34, 3.6.1.5, 3.6.3.3, 3.6.3.33, 3.6.3.32, 3.6.3.4, 3.6.3.31, 3.6.3.5, 3.6.1.8, 3.6.3.38, 3.6.3.6, 3.6.3.37, 3.6.3.7, 3.6.3.36, 3.6.3.8, 3.6.3.35, 3.6.3.9, 3.6.1.15, 3.6.3.39, 3.6.3.41, 3.6.3.40, 3.6.1.3, 3.6.3.1), no gene assigned.

Nitrite metabolism
- Nitrate + Reduced thioredoxin → H2O + Nitrite + Oxidized thioredoxin in the cytosol. NTRARz (EC 1.11.1.15), encoded by G_PA14_18690.

Gluconeogenesis
- S-Acetyldihydrolipoamide + CoA ⇌ Acetyl-CoA + Dihydrolipoamide in the cytosol. Pyruvate dehydrogenase (dihydrolipoamide) reversible (EC 2.3.1.12, 2.3.1.168), encoded by G_PA14_66310.

Respiration
- ATP + Diphosphate → ADP + Inorganic triphosphate in the cytosol. PPK2r (EC 2.7.4.1), encoded by G_PA14_19410 or G_PA14_69230.
- ATP + Phosphate → ADP + Diphosphate in the cytosol. PPKr (EC 2.7.4.1), encoded by G_PA14_69230.

Vitamin B6 metabolism
- O2 + Pyridoxine → Hydrogen peroxide + Pyridoxal in the cytosol. Pyridoxine oxidase (EC 1.1.3.12, 1.4.3.5), encoded by G_PA14_50800.

Pyridoxine Metabolism
- 2 Hydrogen peroxide + Pyridoxamine → 2 H2O + Ammonium + 0.5 O2 + Pyridoxal in the cytosol. Pyridoxal oxidase (EC 1.4.3.5), encoded by G_PA14_50800.

Nucleotides
- ATP + H+ + Sulfate → Adenosine 5'-phosphosulfate + Diphosphate in the cytosol. Sulfate adenylyltransferase (EC 2.7.7.4, 2.7.1.25), encoded by G_PA14_57710 and G_PA14_57720.

Glycine, serine, alanine, and threonine metabolism
- L-Threonine → Acetaldehyde + Glycine in the cytosol. THRAi (EC 4.1.2.5), encoded by G_PA14_52610 or G_PA14_71440.

UREA CYCLE
- H2O + 2 H+ + Urea → CO2 + 2 Ammonium in the cytosol. Urease (EC 3.5.1.5), encoded by G_PA14_64350 and G_PA14_64370 and G_PA14_64390 and G_PA14_64335 and G_PA14_64650 and G_PA14_64660 and G_PA14_64670 and G_PA14_64680.

Benzoate degradation
- CoA + 3-Oxoadipyl-CoA → Acetyl-CoA + Succinyl-CoA in the cytosol. 3-oxoadipyl-CoA thiolase (EC 2.3.1.16, 2.3.1.174), encoded by G_PA14_02790.

ROS Detoxification
- 2 H+ + 2 Superoxide anion → Hydrogen peroxide + O2 in the periplasm. Superoxide dismutase (EC 1.15.1.1), encoded by G_PA14_56780 or G_PA14_58000.
- 2 Hydrogen peroxide → 2 H2O + O2 in the cytosol. Catalase (EC 1.11.1.21, 1.11.1.6), encoded by G_PA14_09150 or G_PA14_61040 or G_PA14_36810.

Cofactor biosynthesis: Vitamin B12
- H+ + Precorrin 8 → Hydrogenobyrinate in the cytosol. Precorrin-8X methylmutase (EC 5.4.99.61, 5.4.99.60), encoded by G_PA14_26500.
- S-Adenosyl-L-methionine + H2O + Precorrin 5 → Acetate + S-Adenosyl-L-homocysteine + H+ + Precorrin 6A in the cytosol. Precorrin 5 <=> Precorrin 6X (EC 2.1.1.152), no gene assigned.

Sulfite metabolism
- HCN + Thiosulfate → H+ + Sulfite + Thiocyanate in the cytosol. Cyanide sulfurtransferase (EC 2.8.1.1, 2.8.1.2), encoded by G_PA14_07690 or G_PA14_65480 or G_PA14_47500.

Inositol Metabolism
- CoA + Malonate semialdehyde + NAD+ → Acetyl-CoA + CO2 + NADH in the cytosol. Methylmalonate-semialdehyde dehydrogenase (malonic semialdehyde) (EC 1.2.1.-, 1.2.1.18, 1.2.1.27), encoded by G_PA14_01600.

Vitamin B12 and protoheme metabolism
- Adenosyl-cobinamide phosphate + GTP → Adenosine-GDP-cobinamide + H+ + Diphosphate in the cytosol. ACBIPGT_2 (EC 2.7.1.156, 2.7.7.62), encoded by G_PA14_47680.

ubiquinol-9 biosynthesis (prokaryotic)
- Nonaprenyl-4-hydroxybenzoate + H+ ⇌ 2-nonaprenylphenol + CO2 in the cytosol. Phenylacrylic acid decarboxylase (EC 4.1.1.98), encoded by (G_PA14_69150 and G_PA14_11860) or (G_PA14_03130 and G_PA14_11860).

Synthesis and degradation of ketone bodies
- (R)-3-Hydroxybutanoate + NAD+ ⇌ Acetoacetate + H+ + NADH in the cytosol. (R)-3-Hydroxybutanoate:NAD+ oxidoreductase (EC 1.1.1.30), encoded by G_PA14_38590.

C5-Branched dibasic acid metabolism
- Itaconate + Succinyl-CoA ⇌ Itaconyl-CoA + Succinate in the cytosol. Succinyl-CoA:citramalate CoA-transferase (EC 2.8.3.-, 2.8.3.22), encoded by G_PA14_52870.
- L-Citramalyl-CoA ⇌ Acetyl-CoA + Pyruvate in the cytosol. (3S)-Citramalyl-CoA pyruvate-lyase (EC 4.1.3.25), encoded by G_PA14_52850.

phenazine-1-carboxylate biosynthesis
- Chorismate + L-Glutamine ⇌ 2-amino-2-deoxyisochorismic acid + L-Glutamate in the cytosol. phenazine-1-carboxylic acid synthesis, step 1 (EC 2.6.1.86), encoded by G_PA14_39910 or G_PA14_39910.
- 2-amino-2-deoxyisochorismic acid + H2O ⇌ trans-2,3-dihydro-3-hydroxyanthranilic acid + Pyruvate in the cytosol. phenazine-1-carboxylic acid synthesis, step 2 (EC 3.3.2.15), encoded by G_PA14_09450 or G_PA14_09450.

Biosynthesis of siderophore group nonribosomal peptides
- Isochorismate → Pyruvate + salicylate in the cytosol. rxn04454 (EC 4.2.99.21), encoded by G_PA14_09220.

2-deoxy-D-glucose 6-phosphate degradation
- 2-Deoxy-D-gluconate + NAD+ ⇌ 3-Dehydro-2-deoxy-D-gluconate + H+ + NADH in the cytosol. 2-deoxy-D-gluconate 3-dehydrogenase (EC 1.1.1.125), encoded by G_PA14_26650 or G_PA14_10890 or G_PA14_11130.

Alternate Carbon, Butanediol Metabolism
- R Acetoin + CoA + NAD+ → Acetaldehyde + Acetyl-CoA + H+ + NADH in the cytosol. Acetoin dehydrogenase (EC 1.2.4.1, 2.3.1.12), encoded by G_PA14_10260 and G_PA14_10250 and G_PA14_10240 and G_PA14_10270.

Glyoxylate and dicarboxylate metabolism
- Glycolate + O2 → Glyoxylate + Hydrogen peroxide in the cytosol. Glycolate oxidase (EC 1.1.3.15), encoded by G_PA14_70690 and G_PA14_70680 and G_PA14_70670.

Selenocompound metabolism
- ATP + H2O + Selenide ⇌ AMP + Phosphate + Selenophosphate in the cytosol. ATP:selenide, water phosphotransferase (EC 2.7.9.3), encoded by G_PA14_43280.

Penicillin and cephalosporin biosynthesis
- H2O + Penam → H+ + Penicilloic acid in the cytosol. Penicillin hydrolase (EC 3.5.2.6), encoded by G_PA14_10790.

aminophosphonate metabolism
- 2-Aminoethylphosphonate + Pyruvate → Phosphonoacetaldehyde + L-Alanine in the cytosol. 2 aminoethylphosphonate pyruvate transaminase (EC 2.6.1.37), encoded by G_PA14_47300.
- Phosphonoacetaldehyde + H2O → Acetaldehyde + Phosphate in the cytosol. Phosphonoacetaldehyde hydrolase (EC 3.11.1.1), encoded by G_PA14_47280.

Energy Production and Conversion
- 4 H+ + Pyruvate + Thiamine diphosphate → CO2 + Hydroxy ethyl Thiamin diphosphate in the cytosol. Acetolactate synthase (EC 2.2.1.6, 1.2.4.1), encoded by (G_PA14_19910 and G_PA14_19900) or G_PA14_66290.

Transport, periplasmatic
- Thiamin monophosphate [extracellular space] ⇌ Thiamin monophosphate [cytosol]. THMMPtex, no gene assigned.

Cell Envelope Biosynthesis, O antigen Biosynthesis
- UDP-N-acetyl-D-glucosamine → H2O + UDP 2 acetamido 2 6 dideoxy D xylo 4 hexulose in the cytosol. UDP D GlcNAc 4 6 dehydratase, encoded by G_PA14_23470.

Biotin metabolism
- ATP + Biotin + H+ → Biotinyl 5 AMP + Diphosphate in the cytosol. Biotin acetyl CoA carboxylase ligase (EC 6.2.1.11, 6.3.4.10, 6.3.4.11, 6.3.4.15, 6.3.4.9), encoded by G_PA14_08620.

Cell Envelope Biosynthesis, Lipid A Biosynthesis
- (R)-3-Hydroxydecanoyl-[acyl-carrier protein] + UDP-N-acetyl-D-glucosamine ⇌ Acyl carrier protein + PA_u3aga in the cytosol. UDP N acetylglucosamine acyltransferase  hydroxydecanoyl (EC 2.3.1.129), encoded by G_PA14_25670 and G_PA14_17210.

Heavy Metal Tolerance
- Arsenite [cytosol] + H+ [periplasm] → Arsenite [periplasm] + H+ [cytosol]. Arsenite transporter via proton antiport  periplasm, encoded by G_PA14_35110.

Aromatic Compounds Degradation, Homogentisate pathway
- O2 + L-Phenylalanine + Tetrahydromonapterin → Dihydromonapterin + H2O + L-Tyrosine in the cytosol. L Phenylalanine tetrahydrobiopterinoxygen oxidoreductase  Tetrahydromonapterin (EC 1.14.16.1, 4.2.1.96), encoded by G_PA14_52990 and G_PA14_53000.

Starch and sucrose metabolism
- CELB + H2O → 2 D-Glucose in the cytosol. 1,4-beta-D-Glucan glucohydrolase (EC 3.2.1.21), encoded by G_PA14_42230.

Redox Metabolism
- Formaldehyde + H2O + NAD+ → Formate + 2 H+ + NADH in the cytosol. Aldehyde dehydrogenase  formaldehyde  NAD (EC 1.2.1.46), encoded by G_PA14_71560 or G_PA14_36660.

Amino sugar and nucleotide sugar metabolism
- UDP-N-acetyl-D-glucosamine ⇌ UDP-N-acetyl-D-galactosamine in the cytosol. UDP-N-acetyl-D-glucosamine 4-epimerase (EC 5.1.3.2, 5.1.3.7), encoded by G_PA14_23470.

Vitamins & Cofactor Biosynthesis
- Acyl carrier protein + H2O → Apoprotein + H+ + Pantetheine 4'-phosphate in the cytosol. [acyl-carrier-protein] phosphodiesterase (EC 3.1.4.14), encoded by G_PA14_56600.

Aromatic Compounds Degradation, Toluene Pathway
- H+ + NADH + O2 + Toluene → Benzyl alcohol + H2O + NAD+ in the cytosol. Toluene monooxygenase  pWW0 (EC 1.14.13, 1.14.13.), encoded by pWW0_130 and pWW0_129.